A KEGG organism pathway
Organism: Synechococcus sp. SynAce01 (Prokaryotes > Bacteria > Cyanobacteriota > Synechococcus)
Derived from the reference map by orthology, which does not show that the pathway is active here.

Reaction sequence 1
1. Nitrate => Nitrite. Nitrite + H2O + 2 Oxidized ferredoxin <=> Nitrate + 2 Reduced ferredoxin (R00791, EC 1.7.7.2). Catalysed by ferredoxin-nitrate reductase: BM449_05965.
2. Nitrite => Ammonia. Ammonia + 2 H2O + 6 Oxidized ferredoxin <=> Nitrite + 6 Reduced ferredoxin + 6 H+ (R00790, EC 1.7.7.1). Catalysed by ferredoxin-nitrite reductase: BM449_06875.

Further reactions
- Ammonia => L-Glutamine. ATP + L-Glutamate + Ammonia <=> ADP + Orthophosphate + L-Glutamine (R00253, EC 6.3.1.2). Catalysed by glutamine synthetase: BM449_02125, BM449_05000, BM449_10860.
- L-Glutamine => L-Glutamate. 2 L-Glutamate + 2 Oxidized ferredoxin <=> L-Glutamine + 2-Oxoglutarate + 2 Reduced ferredoxin + 2 H+ (R00021, EC 1.4.7.1). Catalysed by glutamate synthase (ferredoxin): BM449_08435.
- HCO3- + Cyanate => Carbamate. Cyanate + H+ + HCO3- <=> CO2 + Carbamate (R03546, EC 4.2.1.104). Catalysed by cyanate lyase: BM449_06890.
- Formamide => Ammonia + Formate. Formamide + H2O <=> Formate + Ammonia (R00524, EC 3.5.1.49). Catalysed by formamidase: BM449_06975.

Other genes on the map
- BM449_05970: MFS transporter [K02575]

This pathway is Nitrogen metabolism - Synechococcus sp. SynAce01.
KEGG pathway syny00910
Class: Metabolism > Energy metabolism

Modules complete in this genome
- Assimilatory nitrate reduction, nitrate => ammonia (M00531)
